A KEGG organism pathway
Organism: Turicibacter sp. KK003 (Prokaryotes > Bacteria > other Bacillota > Turicibacter)
Projected from a reference pathway through KEGG orthologs, so not all of it need apply to this organism.
Only part of this genome's gene assignments is listed here.

Genes
  secA (VXM77_01980): preprotein translocase subunit SecA [K03070; EC 7.4.2.8]
  secE (VXM77_11645): preprotein translocase subunit SecE [K03073]
  secG (VXM77_10520): preprotein translocase subunit SecG [K03075]
  secY (VXM77_11450): preprotein translocase subunit SecY [K03076]
  ffh (VXM77_05050): signal recognition particle subunit SRP54 [K03106; EC 3.6.5.4]
  ftsY (VXM77_05040): fused signal recognition particle receptor [K03110]
  yajC (VXM77_04190): preprotein translocase subunit YajC [K03210]

Name of this pathway: Bacterial secretion system - Turicibacter sp. KK003
KEGG pathway tuk03070
Class: Environmental Information Processing > Membrane transport
